EMBL GEMs Libanicoccus massiliensis Marseille P3237: Reactions with no subsystem
Organism: Libanicoccus massiliensis Marseille P3237
16 reactions and 9 genes.

1. Alcohol dehydrogenase (propanol) (ALCD3), EC 1.1.1.202
   NAD+ + 1-Propanol <-> H+ + NADH + Propanal  (cytosol)
   Genes: WP_083580445.1

2. Alcohol dehydrogenase (butanol) NADP depnedent (ALCD4y), EC 1.1.1, 1.1.1.-, 1.1.1.1
   NADP+ + Butanol -> Butanal + H+ + NADPH  (cytosol)
   Genes: WP_073293547.1

3. Cysteine transaminase irreversible (CYSTAi), EC 2.6.1.3
   L-Glutamate + Mercaptopyruvate -> 2-Oxoglutarate + L-Cysteine  (cytosol)

4. Cysteine lyase (nadph) (CYSLY3)
   L-Cysteine + H+ + NADPH -> L-Alanine + Hydrogen sulfide + NADP+  (cytosol)
   Genes: WP_073295500.1

5. Biomass reaction (Growth)
   0.000215957 10-Formyltetrahydrofolate + 0.497466 L-Alanine + 0.000215957 S-Adenosyl-L-methionine + 0.286451 L-Arginine + 0.233442 L-Asparagine + 0.233442 L-Aspartate + 52.4155 ATP + 0.00504062 Calcium + 0.00504062 Chloride + 0.000557809 CoA + 9.68419e-05 Co2+ + 0.129292 CTP + 0.000686609 Cu2+ + 0.0886878 L-Cysteine + 0.0253397 DATP + 0.0261638 DCTP + 0.0261638 DGTP + 0.0253397 DTTP + 0.000215957 FAD + 0.00650293 Fe2+ + 0.00756142 Fe3+ + 0.254849 L-Glutamine + 0.254849 L-Glutamate + 0.59329 Glycine + 0.208303 GTP + 47.0666 H2O + 0.0917461 L-Histidine + 0.281354 L-Isoleucine + 0.189029 Potassium + 0.436303 L-Leucine + 0.332324 L-Lysine + 0.148832 L-Methionine + 0.00840103 Magnesium + 0.000215957 5,10-Methylenetetrahydrofolate + 0.000669178 Mn2+ + 9.68419e-05 Menaquinol 8 + 0.00177318 NAD+ + 0.000432883 NADP+ + 0.179414 L-Phenylalanine + 0.214074 L-Proline + 0.000215957 Pyridoxal 5'-phosphate + 0.000215957 Riboflavin + 0.208977 L-Serine + 0.004201 Sulfate + 0.000215957 5,6,7,8-Tetrahydrofolate + 0.000215957 Thiamine diphosphate + 0.245675 L-Threonine + 0.0550478 L-Tryptophan + 0.133541 L-Tyrosine + 0.0968419 Undecaprenyl-diphospho-N-acetylmuramoyl-(N-acetylglucosamine)-L-ala-D-glu-meso-2,6-diaminopimeloyl-D-ala-D-ala + 0.139553 UTP + 0.409798 L-Valine + 0.000330231 Zinc -> 52.2462 ADP + 52.2462 H+ + 52.242 Phosphate + 0.749462 Diphosphate  (cytosol)

6. SCYSSL (SCYSSL_1)
   2 Reduced glutathione + S-Sulfo-L-cysteine <-> L-Cysteine + Oxidized glutathione + H+ + Sulfite  (cytosol)

7. Cystathionine b synthase (CYSTS_2)
   L-Homocysteine + L-Serine -> H2O + L Cystathionine  (cytosol)

8. Cystathionine g lyase (CYSTGL_1)
   H2O + L Cystathionine -> 2-Oxobutanoate + L-Cysteine + Ammonium  (cytosol)

9. 3 hydroxyacyl CoA dehydrogenase  acetoacetyl CoA (HACD1_2)
   Acetoacetyl-CoA + H+ + NADH <-> NAD+ + S 3 Hydroxybutyryl CoA  (cytosol)
   Genes: WP_073295799.1

10. 3 hydroxyacyl CoA dehydratase  3 hydroxybutanoyl CoA (ECOAH1_2)
   S 3 Hydroxybutyryl CoA <-> Crotonoyl-CoA + H2O  (cytosol)

11. IMP cyclohydrolase (ICH), EC 3.5.4.10
   5-Formamido-1-(5-phospho-D-ribosyl)imidazole-4-carboxamide -> H2O + IMP  (cytosol)
   Genes: WP_073296500.1

12. NADH peroxidase (NADHPO), EC 1.11.1.1
   H+ + Hydrogen peroxide + NADH -> 2 H2O + NAD+  (cytosol)

13. Phosphoglycerate kinase (PGK_1)
   3-Phospho-D-glyceroyl phosphate + ADP <-> 3-Phospho-D-glycerate + ATP  (cytosol)
   Genes: WP_073295630.1

14. Phosphoglycerate mutase (PGM_1), EC 5.4.2.12
   3-Phospho-D-glycerate <-> D-Glycerate 2-phosphate  (cytosol)
   Genes: WP_073295623.1

15. Ferredoxin : nadp reductase (FRNDPR2r_1)
   H+ + NADH + 2 NADP+ + Ferredoxin (reduced form 4:2) -> NAD+ + 2 NADPH + Ferredoxin (oxidized form 4:2)  (cytosol)
   Genes: WP_073296082.1

16. Pyruvate synthase (POR_2)
   CoA + Pyruvate + Ferredoxin (oxidized form 4:2) <-> Acetyl-CoA + CO2 + H+ + Ferredoxin (reduced form 4:2)  (cytosol)
   Genes: WP_073296487.1